KBase model GCF_000517425.1: Nitrogen metabolism
Organism: Sodalis praecaptivus
3 reactions and 5 genes.
The model file names no subsystems; reactions are grouped by the subsystem or pathway that their identifiers have in BiGG, VMH, KEGG or MetaCyc, so a group may be only a fragment of its pathway.

1. ammonium-hydroxide:NADP+ oxidoreductase (rxn00568_c0), EC 1.6.6.-, 1.7.1.15, 1.7.1.4
   3 NADH + 5 H+ + Nitrite → 2 H2O + 3 NAD + NH3  (cytosol)
   Genes: SANT_RS12310 and SANT_RS12315 and SANT_RS15575

2. carbonate hydro-lyase (carbon-dioxide-forming) (rxn00102_c0), EC 4.2.1.1
   H+ + H2CO3 ⇌ H2O + CO2  (cytosol)
   Genes: SANT_RS16920 and SANT_RS19110

3. Nitrite reductase (NAD(P)H) (rxn00569_c0), EC 1.7.1.4
   3 NADPH + 5 H+ + Nitrite → 2 H2O + 3 NADP + NH3  (cytosol)
   Genes: SANT_RS12315 and SANT_RS15575